One subsystem of HalomonasModelFBC (EnuhBlaise/Halomonas-elongata-Genome-Scale-Model), a genome-scale metabolic model of Halomonas: 57 reactions and 31 genes.
The model file names no subsystems; reactions are grouped by the subsystem or pathway that their identifiers have in BiGG, VMH, KEGG or MetaCyc, so a group may be only a fragment of its pathway.

1. Acyl-CoA dehydrogenase (butanoyl-CoA), EC 1.3.99.3
   Butanoyl-CoA + FAD <=> Crotonoyl-CoA + FADH2  (cytosol)
   Genes: fig_2745_489_peg_1060 or fig_2745_489_peg_1515 or fig_2745_489_peg_2211 or fig_2745_489_peg_268 or fig_2745_489_peg_3446

2. 3-hydroxyacyl-CoA dehydratase (3-hydroxybutanoyl-CoA), EC 4.2.1.55
   (S)-3-Hydroxybutanoyl-CoA <=> Crotonoyl-CoA + H2O  (cytosol)
   Genes: fig_2745_489_peg_1058 or fig_2745_489_peg_1214 or fig_2745_489_peg_203 or fig_2745_489_peg_3501

3. Acyl-CoA dehydrogenase (hexanoyl-CoA), EC 1.3.99.3
   FAD + Hexanoyl-CoA (n-C6:0CoA) <=> FADH2 + Trans-Hex-2-enoyl-CoA  (cytosol)
   Genes: fig_2745_489_peg_1060 or fig_2745_489_peg_1515 or fig_2745_489_peg_2211 or fig_2745_489_peg_268 or fig_2745_489_peg_3446

4. 3-hydroxyacyl-CoA dehydratase (3-hydroxyhexanoyl-CoA), EC 4.2.1.74
   (S)-3-Hydroxyhexanoyl-CoA <=> H2O + Trans-Hex-2-enoyl-CoA  (cytosol)
   Genes: fig_2745_489_peg_1058 or fig_2745_489_peg_1214 or fig_2745_489_peg_3501

5. Acyl-CoA dehydrogenase (octanoyl-CoA), EC 1.3.99.3
   FAD + Octanoyl-CoA (n-C8:0CoA) <=> FADH2 + Trans-Oct-2-enoyl-CoA  (cytosol)
   Genes: fig_2745_489_peg_1060 or fig_2745_489_peg_1515 or fig_2745_489_peg_2211 or fig_2745_489_peg_268 or fig_2745_489_peg_3446

6. 3-hydroxyacyl-CoA dehydratase (3-hydroxyoctanoyl-CoA), EC 4.2.1.74
   (S)-3-Hydroxyoctanoyl-CoA <=> H2O + Trans-Oct-2-enoyl-CoA  (cytosol)
   Genes: fig_2745_489_peg_1058 or fig_2745_489_peg_1214 or fig_2745_489_peg_3501

7. Acyl-CoA dehydrogenase (dodecanoyl-CoA), EC 1.3.99.3
   Dodecanoyl-CoA (n-C12:0CoA) + FAD => Trans-Dodec-2-enoyl-CoA + FADH2  (cytosol)
   Genes: fig_2745_489_peg_1060 or fig_2745_489_peg_1515 or fig_2745_489_peg_2211 or fig_2745_489_peg_268 or fig_2745_489_peg_3446

8. 3-hydroxyacyl-CoA dehydratase (3-hydroxydodecanoyl-CoA), EC 4.2.1.74
   (S)-3-Hydroxydodecanoyl-CoA <=> Trans-Dodec-2-enoyl-CoA + H2O  (cytosol)
   Genes: fig_2745_489_peg_1058 or fig_2745_489_peg_1214 or fig_2745_489_peg_3501

9. Acyl-CoA dehydrogenase (tetradecanoyl-CoA), EC 1.3.99.3
   FAD + Tetradecanoyl-CoA (n-C14:0CoA) <=> FADH2 + Trans-Tetradec-2-enoyl-CoA  (cytosol)
   Genes: fig_2745_489_peg_1060 or fig_2745_489_peg_1515 or fig_2745_489_peg_2211 or fig_2745_489_peg_268 or fig_2745_489_peg_3446

10. 3-cis-2-trans-enoyl-CoA isomerase, EC 5.3.3.8
   Tetradecenoyl-CoA (n-C14:1CoA) <=> Trans-Tetradec-2-enoyl-CoA  (cytosol)
   Genes: fig_2745_489_peg_1058 or fig_2745_489_peg_1214 or fig_2745_489_peg_1786

11. 3-hydroxyacyl-CoA dehydratase (3-hydroxytetradecanoyl-CoA), EC 4.2.1.74
   (S)-3-Hydroxytetradecanoyl-CoA <=> H2O + Trans-Tetradec-2-enoyl-CoA  (cytosol)
   Genes: fig_2745_489_peg_1058 or fig_2745_489_peg_1214 or fig_2745_489_peg_3501

12. Acyl-CoA dehydrogenase (octadecanoyl-CoA)
   FAD + Stearoyl-CoA (n-C18:0CoA) <=> FADH2 + Trans-Octadec-2-enoyl-CoA  (cytosol)
   Genes: fig_2745_489_peg_1060 or fig_2745_489_peg_1515 or fig_2745_489_peg_2211 or fig_2745_489_peg_268 or fig_2745_489_peg_3446

13. 3-cis-2-trans-enoyl-CoA isomerase, EC 5.3.3.8
   Octadecenoyl-CoA (n-C18:1CoA) <=> Trans-Octadec-2-enoyl-CoA  (cytosol)
   Genes: fig_2745_489_peg_1058 or fig_2745_489_peg_1214 or fig_2745_489_peg_1786

14. 3-hydroxyacyl-CoA dehydratase (3-hydroxyoctadecanoyl-CoA), EC 4.2.1.134
   (S)-3-Hydroxyoctadecanoyl-CoA <=> H2O + Trans-Octadec-2-enoyl-CoA  (cytosol)
   Genes: fig_2745_489_peg_1058 or fig_2745_489_peg_1214

15. 3-cis-2-trans-enoyl-CoA isomerase, EC 5.3.3.8
   Hexadecenoyl-CoA (n-C16:1CoA) <=> Trans-Hexadec-2-enoyl-CoA  (cytosol)
   Genes: fig_2745_489_peg_1058 or fig_2745_489_peg_1214 or fig_2745_489_peg_1786

16. Acyl-CoA dehydrogenase (hexadecanoyl-CoA), EC 1.3.99.3
   FAD + Palmitoyl-CoA (n-C16:0CoA) <=> FADH2 + Trans-Hexadec-2-enoyl-CoA  (cytosol)
   Genes: fig_2745_489_peg_1060 or fig_2745_489_peg_1515 or fig_2745_489_peg_2211 or fig_2745_489_peg_268 or fig_2745_489_peg_3446

17. 3-hydroxyacyl-CoA dehydratase (3-hydroxyhexadecanoyl-CoA), EC 4.2.1.74
   (S)-3-Hydroxyhexadecanoyl-CoA <=> H2O + Trans-Hexadec-2-enoyl-CoA  (cytosol)
   Genes: fig_2745_489_peg_1058 or fig_2745_489_peg_1214 or fig_2745_489_peg_3501

18. Acetyl-CoA C-acetyltransferase, EC 2.3.1.9
   2 Acetyl-CoA <=> Acetoacetyl-CoA + CoA  (cytosol)
   Genes: fig_2745_489_peg_1065 or fig_2745_489_peg_1079 or fig_2745_489_peg_3502 or fig_2745_489_peg_985

19. 3-hydroxyacyl-CoA dehydrogenase (acetoacetyl-CoA), EC 1.1.1.35
   Acetoacetyl-CoA + H+ + NADH <=> (S)-3-Hydroxybutanoyl-CoA + NAD+  (cytosol)
   Genes: fig_2745_489_peg_2850

20. 3-hydroxyacyl-CoA dehydrogenase (acetoacetyl-CoA), EC 1.1.1.35
   (S)-3-Hydroxybutanoyl-CoA + NAD+ => Acetoacetyl-CoA + H+ + NADH  (cytosol)
   Genes: fig_2745_489_peg_1059 or fig_2745_489_peg_1786 or fig_2745_489_peg_203 or fig_2745_489_peg_3501

21. 3-ketoacyl-CoA thiolase, EC 2.3.1.9
   Acetoacetyl-CoA + CoA => 2 Acetyl-CoA  (cytosol)
   Genes: fig_2745_489_peg_3235 or fig_2745_489_peg_3502

22. Acetyl-CoA C-acyltransferase (butanoyl-CoA) (r), EC 2.3.1.9
   Acetyl-CoA + Butanoyl-CoA <=> 3-Oxohexanoyl-CoA + CoA  (cytosol)
   Genes: fig_2745_489_peg_3502

23. 3-hydroxyacyl-CoA dehydrogenase (3-oxohexanoyl-CoA), EC 1.1.1.35
   3-Oxohexanoyl-CoA + H+ + NADH <=> (S)-3-Hydroxyhexanoyl-CoA + NAD+  (cytosol)
   Genes: fig_2745_489_peg_2850

24. 3-hydroxyacyl-CoA dehydrogenase (3-oxohexanoyl-CoA), EC 1.1.1.35
   (S)-3-Hydroxyhexanoyl-CoA + NAD+ => 3-Oxohexanoyl-CoA + H+ + NADH  (cytosol)
   Genes: fig_2745_489_peg_1059 or fig_2745_489_peg_1786 or fig_2745_489_peg_3501

25. Acetyl-CoA C-acyltransferase (hexanoyl-CoA) (r), EC 2.3.1.9
   Acetyl-CoA + Hexanoyl-CoA (n-C6:0CoA) <=> 3-Oxooctanoyl-CoA + CoA  (cytosol)
   Genes: fig_2745_489_peg_3502

26. 3-hydroxyacyl-CoA dehydrogenase (3-oxooctanoyl-CoA), EC 1.1.1.35
   3-Oxooctanoyl-CoA + H+ + NADH <=> (S)-3-Hydroxyoctanoyl-CoA + NAD+  (cytosol)
   Genes: fig_2745_489_peg_2850

27. 3-hydroxyacyl-CoA dehydrogenase (3-oxooctanoyl-CoA), EC 1.1.1.35
   (S)-3-Hydroxyoctanoyl-CoA + NAD+ => 3-Oxooctanoyl-CoA + H+ + NADH  (cytosol)
   Genes: fig_2745_489_peg_1059 or fig_2745_489_peg_1786 or fig_2745_489_peg_3501

28. Acetyl-CoA C-acyltransferase (octanoyl-CoA) (r), EC 2.3.1.9
   Acetyl-CoA + Octanoyl-CoA (n-C8:0CoA) <=> 3-Oxodecanoyl-CoA + CoA  (cytosol)
   Genes: fig_2745_489_peg_3502

29. 3-hydroxyacyl-CoA dehydrogenase (3-oxodecanoyl-CoA), EC 1.1.1.35
   3-Oxodecanoyl-CoA + H+ + NADH <=> (S)-3-Hydroxydecanoyl-CoA + NAD+  (cytosol)
   Genes: fig_2745_489_peg_2850

30. 3-hydroxyacyl-CoA dehydratase (3-hydroxydecanoyl-CoA), EC 4.2.1.74
   (S)-3-Hydroxydecanoyl-CoA <=> Trans-Dec-2-enoyl-CoA + H2O  (cytosol)
   Genes: fig_2745_489_peg_1058 or fig_2745_489_peg_1214 or fig_2745_489_peg_3501

31. Acyl-CoA dehydrogenase (decanoyl-CoA), EC 1.3.99.3
   Decanoyl-CoA (n-C10:0CoA) + FAD <=> Trans-Dec-2-enoyl-CoA + FADH2  (cytosol)
   Genes: fig_2745_489_peg_1060 or fig_2745_489_peg_1515 or fig_2745_489_peg_2211 or fig_2745_489_peg_268 or fig_2745_489_peg_3446

32. 3-hydroxyacyl-CoA dehydrogenase (3-oxodecanoyl-CoA), EC 1.1.1.35
   (S)-3-Hydroxydecanoyl-CoA + NAD+ => 3-Oxodecanoyl-CoA + H+ + NADH  (cytosol)
   Genes: fig_2745_489_peg_1059 or fig_2745_489_peg_1786 or fig_2745_489_peg_3501

33. Acetyl-CoA C-acyltransferase (dodecanoyl-CoA) (r), EC 2.3.1.9
   Acetyl-CoA + Dodecanoyl-CoA (n-C12:0CoA) <=> 3-Oxotetradecanoyl-CoA + CoA  (cytosol)
   Genes: fig_2745_489_peg_3502

34. 3-hydroxyacyl-CoA dehydrogenase (3-oxotetradecanoyl-CoA), EC 1.1.1.35
   3-Oxotetradecanoyl-CoA + H+ + NADH <=> (S)-3-Hydroxytetradecanoyl-CoA + NAD+  (cytosol)
   Genes: fig_2745_489_peg_2850

35. 3-hydroxyacyl-CoA dehydrogenase (3-oxotetradecanoyl-CoA), EC 1.1.1.35
   (S)-3-Hydroxytetradecanoyl-CoA + NAD+ => 3-Oxotetradecanoyl-CoA + H+ + NADH  (cytosol)
   Genes: fig_2745_489_peg_1059 or fig_2745_489_peg_1786 or fig_2745_489_peg_3501

36. Acetyl-CoA C-acyltransferase (tetradecanoyl-CoA) (r), EC 2.3.1.9
   Acetyl-CoA + Tetradecanoyl-CoA (n-C14:0CoA) <=> 3-Oxohexadecanoyl-CoA + CoA  (cytosol)
   Genes: fig_2745_489_peg_3502

37. 3-hydroxyacyl-CoA dehydrogenase (3-oxohexadecanoyl-CoA), EC 1.1.1.35
   3-Oxohexadecanoyl-CoA + H+ + NADH <=> (S)-3-Hydroxyhexadecanoyl-CoA + NAD+  (cytosol)
   Genes: fig_2745_489_peg_2850

38. 3-hydroxyacyl-CoA dehydrogenase (3-oxohexadecanoyl-CoA), EC 1.1.1.35
   (S)-3-Hydroxyhexadecanoyl-CoA + NAD+ => 3-Oxohexadecanoyl-CoA + H+ + NADH  (cytosol)
   Genes: fig_2745_489_peg_1059 or fig_2745_489_peg_1786 or fig_2745_489_peg_3501

39. Acetyl-CoA acyltransferase (hexadecanoyl-CoA), (r)
   3-Oxooctadecanoyl-CoA + CoA <=> Acetyl-CoA + Palmitoyl-CoA (n-C16:0CoA)  (cytosol)
   Genes: fig_2745_489_peg_3502

40. Acetyl-CoA carboxylase, EC 6.4.1.2
   Acetyl-CoA + ATP + Bicarbonate => ADP + H+ + Malonyl-CoA + Phosphate  (cytosol)
   Genes: (fig_2745_489_peg_3476 and fig_2745_489_peg_3477) or (fig_2745_489_peg_1910 and fig_2745_489_peg_3150 and fig_2745_489_peg_3476) or (fig_2745_489_peg_1910 and fig_2745_489_peg_3476 and fig_2745_489_peg_3477)

41. Malonyl-CoA-ACP transacylase, EC 2.3.1.86
   Acyl carrier protein + Malonyl-CoA <=> CoA + Malonyl-[acyl-carrier protein]  (cytosol)
   Genes: fig_2745_489_peg_3380 or (fig_2745_489_peg_3380 and fig_2745_489_peg_3382)

42. Fatty acid biosynthesis (n-C12:0)
   Acetoacetyl-ACP + 14 H+ + 4 Malonyl-[acyl-carrier protein] + 10 NADPH => 4 Acyl carrier protein + 4 CO2 + Dodecanoyl-ACP (n-C12:0ACP) + 5 H2O + 10 NADP+  (cytosol)
   Genes: (fig_2745_489_peg_2393 and fig_2745_489_peg_3381) or (fig_2745_489_peg_3381 and fig_2745_489_peg_3384)

43. Acetyl-CoA ACP transacylase, EC 2.3.1.86
   Acyl carrier protein + Acetyl-CoA <=> Acetyl-ACP + CoA  (cytosol)
   Genes: fig_2745_489_peg_2393 or fig_2745_489_peg_2661 or fig_2745_489_peg_3252 or (fig_2745_489_peg_3252 and fig_2745_489_peg_3382)

44. Beta-ketoacyl-ACP synthase, EC 2.3.1.86
   Acetyl-ACP + H+ + Malonyl-[acyl-carrier protein] => Acyl carrier protein + Acetoacetyl-ACP + CO2  (cytosol)
   Genes: fig_2745_489_peg_2393 or fig_2745_489_peg_2661 or fig_2745_489_peg_3252 or fig_2745_489_peg_3384

45. Fatty acid biosynthesis (n-C14:0)
   Acetoacetyl-ACP + 17 H+ + 5 Malonyl-[acyl-carrier protein] + 12 NADPH => 5 Acyl carrier protein + 5 CO2 + 6 H2O + Myristoyl-ACP (n-C14:0ACP) + 12 NADP+  (cytosol)
   Genes: fig_2745_489_peg_197 or (fig_2745_489_peg_2393 and fig_2745_489_peg_3381) or (fig_2745_489_peg_3381 and fig_2745_489_peg_3384)

46. Fatty acid biosynthesis (n-C14:1)
   Acetoacetyl-ACP + 16 H+ + 5 Malonyl-[acyl-carrier protein] + 11 NADPH => 5 Acyl carrier protein + 5 CO2 + 6 H2O + 11 NADP+ + Cis-tetradec-7-enoyl-[acyl-carrier protein] (n-C14:1)  (cytosol)
   Genes: fig_2745_489_peg_2393 and fig_2745_489_peg_3381

47. Fatty acid biosynthesis (n-C16:0)
   Acetoacetyl-ACP + 20 H+ + 6 Malonyl-[acyl-carrier protein] + 14 NADPH => 6 Acyl carrier protein + 6 CO2 + 7 H2O + 14 NADP+ + Palmitoyl-ACP (n-C16:0ACP)  (cytosol)
   Genes: fig_2745_489_peg_197 or (fig_2745_489_peg_2393 and fig_2745_489_peg_3381) or (fig_2745_489_peg_3381 and fig_2745_489_peg_3384)

48. Fatty acid biosynthesis (n-C16:1)
   Acetoacetyl-ACP + 19 H+ + 6 Malonyl-[acyl-carrier protein] + 13 NADPH => 6 Acyl carrier protein + 6 CO2 + 7 H2O + Cis-hexadec-9-enoyl-[acyl-carrier protein] (n-C16:1) + 13 NADP+  (cytosol)
   Genes: fig_2745_489_peg_2393 and fig_2745_489_peg_3381

49. Fatty acid biosynthesis (n-C18:1)
   Acetoacetyl-ACP + 22 H+ + 7 Malonyl-[acyl-carrier protein] + 15 NADPH => 7 Acyl carrier protein + 7 CO2 + 8 H2O + 15 NADP+ + Cis-octadec-11-enoyl-[acyl-carrier protein] (n-C18:1)  (cytosol)
   Genes: fig_2745_489_peg_197 or (fig_2745_489_peg_2393 and fig_2745_489_peg_3381 and fig_2745_489_peg_3384)

50. 3-hydroxy-myristoyl-ACP synthesis
   Dodecanoyl-ACP (n-C12:0ACP) + 2 H+ + Malonyl-[acyl-carrier protein] + NADPH => (R)-3-Hydroxytetradecanoyl-[acyl-carrier protein] + Acyl carrier protein + CO2 + NADP+  (cytosol)
   Genes: fig_2745_489_peg_2661 or (fig_2745_489_peg_1063 and fig_2745_489_peg_2661) or (fig_2745_489_peg_2393 and fig_2745_489_peg_3381) or (fig_2745_489_peg_2661 and fig_2745_489_peg_937) or (fig_2745_489_peg_3381 and fig_2745_489_peg_3384)

51. Beta-ketoacyl-ACP synthase (2), EC 2.3.1.180
   Acetyl-CoA + H+ + Malonyl-[acyl-carrier protein] => Acetoacetyl-ACP + CO2 + CoA  (cytosol)
   Genes: fig_2745_489_peg_2661 or fig_2745_489_peg_3252

52. Malonyl-ACP decarboxylase, EC 4.1.1.87
   H+ + Malonyl-[acyl-carrier protein] => Acetyl-ACP + CO2  (cytosol)
   Genes: fig_2745_489_peg_2393 or fig_2745_489_peg_2661 or fig_2745_489_peg_3252

53. Acetyl-CoA C-acyltransferase (decanoyl-CoA) (r), EC 2.3.1.9
   3-Oxododecanoyl-CoA + CoA => Acetyl-CoA + Decanoyl-CoA (n-C10:0CoA)  (cytosol)
   Genes: fig_2745_489_peg_3502

54. 3-hydroxyacyl-CoA dehydrogenase (3-oxododecanoyl-CoA), EC 1.1.1.35
   3-Oxododecanoyl-CoA + H+ + NADH <=> (S)-3-Hydroxydodecanoyl-CoA + NAD+  (cytosol)
   Genes: fig_2745_489_peg_2850

55. 3-hydroxyacyl-CoA dehydrogenase (3-oxododecanoyl-CoA), EC 1.1.1.35
   (S)-3-Hydroxydodecanoyl-CoA + NAD+ => 3-Oxododecanoyl-CoA + H+ + NADH  (cytosol)
   Genes: fig_2745_489_peg_1059 or fig_2745_489_peg_1786 or fig_2745_489_peg_3501

56. 3-hydroxyacyl-CoA dehydrogenase (3-oxooctadecanoyl-CoA), peroxisomal, EC 1.1.1.35
   3-Oxooctadecanoyl-CoA + H+ + NADH <=> (S)-3-Hydroxyoctadecanoyl-CoA + NAD+  (cytosol)
   Genes: fig_2745_489_peg_2850

57. 3-hydroxyacyl-CoA dehydrogenase (3-oxooctadecanoyl-CoA), EC 1.1.1.35
   (S)-3-Hydroxyoctadecanoyl-CoA + NAD+ => 3-Oxooctadecanoyl-CoA + H+ + NADH  (cytosol)
   Genes: fig_2745_489_peg_1786

Subsystem: Membrane Lipid Metabolism